One subsystem of AGORA2 Enterococcus faecalis SF28073, a genome-scale metabolic model of Enterococcus faecalis SF28073, version 2.01: 15 reactions and 20 genes.

- 5-Deoxyadenosine + H2O => 5-deoxyribose + Adenine in the cytosol. 5-deoxyadenosine nuclosidase, no gene assigned.
- S-Adenosyl-L-methionine + H+ => S-Adenosylmethioninamine + CO2 in the cytosol. Adenosylmethionine Decarboxylase (EC 4.1.1.50), no gene assigned. Rhea 15984; KEGG R00178; MetaNetX MNXR95455.
- agmatinium(2+) + H2O => N-Carbamoylputrescine + Ammonium in the cytosol. Agmantine deiminase (EC 3.5.3.12), encoded by UCM_RS18390. MetaNetX MNXR81576.
- L-arginine + H2O => L-citrulline + Ammonium in the cytosol. Arginine deiminase (EC 3.5.3.6), encoded by UCM_RS15360. MetaNetX MNXR81722.
- ATP + CO2 + Ammonium <=> ADP + Carbamoyl phosphate + 2 H+ in the cytosol. Carbamate kinase (EC 2.7.2.2), encoded by UCM_RS10840 or UCM_RS18395 or UCM_RS16840 or UCM_RS15370. MetaNetX MNXR81878.
- 2-Oxoglutarate + erythro-4-hydroxy-L-glutamate(1-) => 4-hydroxy-2-oxoglutarate(2-) + L-glutamate in the cytosol. L-Erythro-4-Hydroxyglutamate:2-Oxoglutarate Aminotransferase (EC 2.6.1.1), encoded by UCM_RS10030 or UCM_RS19110. MetaNetX MNXR33771.
- 4-hydroxy-2-oxoglutarate(2-) <=> glyoxylate + Pyruvate in the cytosol. 2-dehydro-3-deoxy-phosphogluconate aldolase (EC 4.1.2.14), encoded by (UCM_RS09770 or UCM_RS17595 or UCM_RS17020 or UCM_RS14020) and (UCM_RS14020 or UCM_RS17020 or UCM_RS17595 or UCM_RS09770). MetaNetX MNXR1487.
- ATP + L-glutamate => ADP + L-Glutamate 5-phosphate in the cytosol. glutamate 5-kinase (EC 2.7.2.11), encoded by 1158624.3.2907.peg. MetaNetX MNXR32778.
- L-Glutamate 5-phosphate + H+ + NADPH <=> L-Glutamate 5-semialdehyde + NADP+ + phosphate in the cytosol. Glutamate-5-semialdehyde dehydrogenase, reversible (EC 1.2.1.41), encoded by 1158624.3.2906.peg. MetaNetX MNXR2454.
- N(2)-acetyl-L-ornithine + L-glutamate <=> N-acetyl-L-glutamate(2-) + Ornithine in the cytosol. ornithine transacetylase (EC 2.3.1.35), encoded by 1158624.3.2077_17.peg or 1158624.3.2746_17.peg. MetaNetX MNXR32051.
- Ornithine => Ammonium + L-proline in the cytosol. ornithine cyclodeaminase (EC 4.3.1.12), encoded by 1158624.3.423.peg. MetaNetX MNXR83536.
- NADP+ + L-proline <=> 1-Pyrroline-5-carboxylate + 2 H+ + NADPH in the cytosol. L-ProlineNADP+ 5-oxidoreductase (EC 1.5.1.2), encoded by UCM_RS19455 or UCM_RS10260. MetaNetX MNXR7299.
- NAD+ + L-proline => 1-Pyrroline-5-carboxylate + 2 H+ + NADH in the cytosol. L-ProlineNAD+ 5-Oxidoreductase (EC 1.5.1.2, 1.5.99.8), encoded by UCM_RS19455 or UCM_RS10260. Rhea 14108; KEGG R01248; MetaNetX MNXR102303.
- 2-Oxoglutarate + Ornithine => L-Glutamate 5-semialdehyde + L-glutamate in the cytosol. ornithine transaminase (EC 2.6.1.13), no gene assigned. MetaNetX MNXR32050.
- 5-Methylthioadenosine + H2O => 5-Methylthio-D-ribose + Adenine in the cytosol. methylthioadenosine nucleosidase (EC 3.2.2.16), encoded by UCM_RS11930 and UCM_RS11930. MetaNetX MNXR3638.

Subsystem: Arginine and proline metabolism